AGORA2 Vibrio parahaemolyticus AN 5034: Transport, periplasmatic (part 2 of 2)
Organism: Vibrio parahaemolyticus AN 5034
342 reactions.

reaction | equation | compartment | EC | gene rule | PMID
GLYPROabcpp: Glycyl-L-proline transport via ABC system, periplasmatic | ATP [cytosol] + Glycylproline [periplasm] + H2O [cytosol] → ADP [cytosol] + Glycylproline [cytosol] + H+ [cytosol] + phosphate [cytosol] | several | - | - | -
GLYTYRtex: Glycyl-L-tyrosine diffusion extracellular to periplasm | Glycyl-L-tyrosine [extracellular space] ⇌ Glycyl-L-tyrosine [periplasm] | several | - | - | -
GLYTYRabcpp: Glycyl-L-tyrosine transport via ABC system, periplasmatic | ATP [cytosol] + Glycyl-L-tyrosine [periplasm] + H2O [cytosol] → ADP [cytosol] + Glycyl-L-tyrosine [cytosol] + H+ [cytosol] + phosphate [cytosol] | several | - | - | -
GLYtex: Glycine diffusion extracellular to periplasm | Glycine [extracellular space] ⇌ Glycine [periplasm] | several | - | - | -
H2Otex: Water diffusion extracellular to periplasm | H2O [extracellular space] ⇌ H2O [periplasm] | several | - | - | -
H2Otpp: H2O Transport via Diffusion, periplasmatic | H2O [periplasm] ⇌ H2O [cytosol] | several | - | - | -
HDCAtex: Hexadecanoate (n-C16:0) diffusion extracellular to periplasm | Hexadecanoate (n-C16:0) [extracellular space] ⇌ Hexadecanoate (n-C16:0) [periplasm] | several | - | - | -
HDCAt2pp: Hexadecanoate transport via proton symport, periplasmatic | H+ [periplasm] + Hexadecanoate (n-C16:0) [periplasm] → H+ [cytosol] + Hexadecanoate (n-C16:0) [cytosol] | several | - | - | -
HG2abcpp: Mercury (Hg+2) ABC transporter, periplasmatic | ATP [cytosol] + H2O [cytosol] + Hg2+ [cytosol] → ADP [cytosol] + H+ [cytosol] + Hg2+ [periplasm] + phosphate [cytosol] | several | - | - | -
HG2tex: Hg2+ diffusion extracellular to periplasm | Hg2+ [extracellular space] ⇌ Hg2+ [periplasm] | several | - | - | -
HIS_Ltex: L-histidine diffusion extracellular to periplasm | L-histidine [extracellular space] ⇌ L-histidine [periplasm] | several | - | - | -
HISabcpp: L-histidine transport via ABC system, periplasmatic | ATP [cytosol] + H2O [cytosol] + L-histidine [periplasm] → ADP [cytosol] + H+ [cytosol] + L-histidine [cytosol] + phosphate [cytosol] | several | 3.6.3.21 | - | -
HISt2rpp: L-histidine reversible transport via proton symport, periplasmatic | H+ [periplasm] + L-histidine [periplasm] ⇌ H+ [cytosol] + L-histidine [cytosol] | several | - | - | -
HXANtex: Hypoxanthine diffusion extracellular to periplasm | Hypoxanthine [extracellular space] ⇌ Hypoxanthine [periplasm] | several | - | - | -
HYXNtipp: Hypoxanthine transport irreversible, periplasmatic | Hypoxanthine [periplasm] → Hypoxanthine [cytosol] | several | - | - | -
Htex: proton diffusion extracellular to periplasm | H+ [extracellular space] ⇌ H+ [periplasm] | several | - | - | -
ILE_Ltex: L-isoleucine diffusion extracellular to periplasm | L-isoleucine [extracellular space] ⇌ L-isoleucine [periplasm] | several | - | - | -
ILEabcpp: L-isoleucine transport via ABC system, periplasmatic | ATP [cytosol] + H2O [cytosol] + L-isoleucine [periplasm] → ADP [cytosol] + H+ [cytosol] + L-isoleucine [cytosol] + phosphate [cytosol] | several | - | - | -
ILEt2rpp: L-isoleucine reversible transport via proton symport, periplasmatic | H+ [periplasm] + L-isoleucine [periplasm] ⇌ H+ [cytosol] + L-isoleucine [cytosol] | several | - | - | -
INDOLEtex: Indole diffusion extracellular to periplasm | Indole [extracellular space] ⇌ Indole [periplasm] | several | - | - | -
INDOLEt2rpp: Indole transport via proton symport, reversible, periplasmatic | H+ [periplasm] + Indole [periplasm] ⇌ H+ [cytosol] + Indole [cytosol] | several | - | - | -
INStex: Inosine diffusion extracellular to periplasm | Inosine [extracellular space] ⇌ Inosine [periplasm] | several | - | - | -
INSt2pp: Inosine Transport in via Proton Symport, Reversible, periplasmatic | H+ [periplasm] + Inosine [periplasm] ⇌ H+ [cytosol] + Inosine [cytosol] | several | - | - | -
ISNZDtex: Isoniazid diffusion extracellular to periplasm | Isoniazid [extracellular space] ⇌ Isoniazid [periplasm] | several | - | - | -
ISNZDppp: Isoniazid permease, periplasmatic | Isoniazid [periplasm] ⇌ Isoniazid [cytosol] | several | - | - | -
Ktex: potassium diffusion extracellular to periplasm | potassium [extracellular space] ⇌ potassium [periplasm] | several | - | - | -
Kt1rpp: potassium transport via uniport reversible (facilitated diffusion), periplasmatic | potassium [periplasm] ⇌ potassium [cytosol] | several | - | - | -
Kt3pp: potassium proton antiporter irreversible, periplasmatic | H+ [periplasm] + potassium [cytosol] → H+ [cytosol] + potassium [periplasm] | several | - | - | -
LACTLtex: Lactulose diffusion extracellular to periplasm | Lactulose [extracellular space] ⇌ Lactulose [periplasm] | several | - | - | -
LACTLtpp: Lactulose transport via proton symport, periplasmatic | H+ [periplasm] + Lactulose [periplasm] ⇌ H+ [cytosol] + Lactulose [cytosol] | several | - | - | -
LAC_Dtex: D-lactate diffusion extracellular to periplasm | D-lactate [extracellular space] ⇌ D-lactate [periplasm] | several | - | - | -
D_LACt2pp: D-Lactate Transport via Proton Symport, periplasmatic | H+ [periplasm] + D-lactate [periplasm] ⇌ H+ [cytosol] + D-lactate [cytosol] | several | - | - | -
LAC_Ltex: L-lactate diffusion extracellular to periplasm | L-lactate [extracellular space] ⇌ L-lactate [periplasm] | several | - | - | -
L_LACt2rpp: L-Lactate Reversible Transport via Proton Symport, periplasmatic | H+ [periplasm] + L-lactate [periplasm] ⇌ H+ [cytosol] + L-lactate [cytosol] | several | - | - | -
LEU_Ltex: L-leucine diffusion extracellular to periplasm | L-leucine [extracellular space] ⇌ L-leucine [periplasm] | several | - | - | -
LEUabcpp: L-leucine transport via ABC system, periplasmatic | ATP [cytosol] + H2O [cytosol] + L-leucine [periplasm] → ADP [cytosol] + H+ [cytosol] + L-leucine [cytosol] + phosphate [cytosol] | several | - | - | -
LEUt2rpp: L-leucine reversible transport via proton symport, periplasmatic | H+ [periplasm] + L-leucine [periplasm] ⇌ H+ [cytosol] + L-leucine [cytosol] | several | - | - | -
M01989tex: Glycodeoxycholic Acid diffusion extracellular to periplasm | Glycodeoxycholic Acid [extracellular space] ⇌ Glycodeoxycholic Acid [periplasm] | several | - | - | -
MALTHXtex: Maltohexaose diffusion extracellular to periplasm | Maltohexaose [extracellular space] ⇌ Maltohexaose [periplasm] | several | - | - | -
MALTHXabcpp: maltohexaose transport via ABC system, periplasmatic | ATP [cytosol] + H2O [cytosol] + Maltohexaose [periplasm] → ADP [cytosol] + H+ [cytosol] + Maltohexaose [cytosol] + phosphate [cytosol] | several | - | - | -
MALTTRtex: maltotriose diffusion extracellular to periplasm | maltotriose [extracellular space] ⇌ maltotriose [periplasm] | several | - | - | -
MALTTRabcpp: Maltotriose transport via ABC system, periplasmatic | ATP [cytosol] + H2O [cytosol] + maltotriose [periplasm] → ADP [cytosol] + H+ [cytosol] + maltotriose [cytosol] + phosphate [cytosol] | several | 3.6.3 | - | -
MALTtex: Maltose diffusion extracellular to periplasm | Maltose [extracellular space] ⇌ Maltose [periplasm] | several | - | - | -
MALTabcpp: maltose transport via ABC system, periplasmatic | ATP [cytosol] + H2O [cytosol] + Maltose [periplasm] → ADP [cytosol] + H+ [cytosol] + Maltose [cytosol] + phosphate [cytosol] | several | 3.6.3.19 | - | -
MALTptspp: maltose transport via PEP:Pyr PTS, periplasmatic | Maltose [periplasm] + Phosphoenolpyruvate [cytosol] → Maltose 6-phosphate [cytosol] + Pyruvate [cytosol] | several | - | - | -
MAL_Ltex: (S)-malate(2-) diffusion extracellular to periplasm | L-malate [extracellular space] ⇌ L-malate [periplasm] | several | - | - | -
MALt2rpp: L-malate reversible transport via proton symport, periplasmatic | H+ [periplasm] + L-malate [periplasm] ⇌ H+ [cytosol] + L-malate [cytosol] | several | - | - | -
MAN6Ptex: D-Mannose 6-phosphate diffusion extracellular to periplasm | D-Mannose 6-phosphate [extracellular space] ⇌ D-Mannose 6-phosphate [periplasm] | several | - | - | -
MAN6Pt6_2pp: Mannose-6-phosphate transport via phosphate antiport, periplasmatic | D-Mannose 6-phosphate [periplasm] + 2 phosphate [cytosol] → D-Mannose 6-phosphate [cytosol] + 2 phosphate [periplasm] | several | - | - | -
MANTRtex: mannotriose (beta-1,4) diffusion extracellular to periplasm | mannotriose (beta-1,4) [extracellular space] ⇌ mannotriose (beta-1,4) [periplasm] | several | - | - | -
MANTRabcpp: mannotriose transport via ABC transporter, periplasmatic | ATP [cytosol] + H2O [cytosol] + mannotriose (beta-1,4) [periplasm] → ADP [cytosol] + H+ [cytosol] + mannotriose (beta-1,4) [cytosol] + phosphate [cytosol] | several | - | - | -
MANtex: D-Mannose diffusion extracellular to periplasm | D-Mannose [extracellular space] ⇌ D-Mannose [periplasm] | several | - | - | -
MANabcpp: mannose transport via ABC transporter, periplasmatic | ATP [cytosol] + H2O [cytosol] + D-Mannose [periplasm] → ADP [cytosol] + H+ [cytosol] + D-Mannose [cytosol] + phosphate [cytosol] | several | - | - | -
MANptspp: D-mannose transport via PEP:Pyr PTS, periplasmatic | D-Mannose [periplasm] + Phosphoenolpyruvate [cytosol] → D-Mannose 6-phosphate [cytosol] + Pyruvate [cytosol] | several | - | - | -
MEOHtex: methanol diffusion extracellular to periplasm | methanol [extracellular space] ⇌ methanol [periplasm] | several | - | - | -
MEOHt2pp: Methanol Diffusion, periplasmatic | methanol [periplasm] ⇌ methanol [cytosol] | several | - | - | -
METALAtex: L-methionyl-L-alanine diffusion extracellular to periplasm | L-methionyl-L-alanine [extracellular space] ⇌ L-methionyl-L-alanine [periplasm] | several | - | - | -
METALAabcpp: L-methionyl-L-alanine transport via ABC system, periplasmatic | ATP [cytosol] + H2O [cytosol] + L-methionyl-L-alanine [periplasm] → ADP [cytosol] + H+ [cytosol] + L-methionyl-L-alanine [cytosol] + phosphate [cytosol] | several | - | - | -
METSOX_R_Ltex: L-methionine-R-sulfoxide diffusion extracellular to periplasm | L-methionine-R-sulfoxide [extracellular space] ⇌ L-methionine-R-sulfoxide [periplasm] | several | - | - | -
METSOX2abcpp: L-methionine R-oxide transport via ABC system, periplasmatic | ATP [cytosol] + H2O [cytosol] + L-methionine-R-sulfoxide [periplasm] → ADP [cytosol] + H+ [cytosol] + L-methionine-R-sulfoxide [cytosol] + phosphate [cytosol] | several | - | - | -
METSOX_S_Ltex: L-Methionine Sulfoxide diffusion extracellular to periplasm | L-Methionine Sulfoxide [extracellular space] ⇌ L-Methionine Sulfoxide [periplasm] | several | - | - | -
METSOX1abcpp: L-methionine S-oxide transport via ABC system, periplasmatic | ATP [cytosol] + H2O [cytosol] + L-Methionine Sulfoxide [periplasm] → ADP [cytosol] + H+ [cytosol] + L-Methionine Sulfoxide [cytosol] + phosphate [cytosol] | several | - | - | -
MET_Dtex: D-Methionine diffusion extracellular to periplasm | D-Methionine [extracellular space] ⇌ D-Methionine [periplasm] | several | - | - | -
METDabcpp: D-methionine transport via ABC system, periplasmatic | ATP [cytosol] + H2O [cytosol] + D-Methionine [periplasm] → ADP [cytosol] + H+ [cytosol] + D-Methionine [cytosol] + phosphate [cytosol] | several | - | - | -
MET_Ltex: L-methionine diffusion extracellular to periplasm | L-methionine [extracellular space] ⇌ L-methionine [periplasm] | several | - | - | -
METabcpp: L-methionine transport via ABC system, periplasmatic | ATP [cytosol] + H2O [cytosol] + L-methionine [periplasm] → ADP [cytosol] + H+ [cytosol] + L-methionine [cytosol] + phosphate [cytosol] | several | - | - | -
METt2rpp: L-methionine reversible transport via proton symport, periplasmatic | H+ [periplasm] + L-methionine [periplasm] ⇌ H+ [cytosol] + L-methionine [cytosol] | several | - | - | -
MG2tex: magnesium diffusion extracellular to periplasm | magnesium [extracellular space] ⇌ magnesium [periplasm] | several | - | - | -
MG2abcpp: magnesium transport via ABC system, periplasmatic | ATP [cytosol] + H2O [cytosol] + magnesium [periplasm] → ADP [cytosol] + H+ [cytosol] + magnesium [cytosol] + phosphate [cytosol] | several | - | - | -
MGt5pp: magnesium transport in/out via permease (no H+), periplasmatic | magnesium [cytosol] ⇌ magnesium [periplasm] | several | - | - | -
MK8tpp: Menaquinone Secretion/ Uptake (Menaquinone 8), periplasmatic | Menaquinone 8 [cytosol] ⇌ Menaquinone 8 [periplasm] | several | - | - | -
MQN8tex: Menaquinone 8 diffusion extracellular to periplasm | Menaquinone 8 [extracellular space] ⇌ Menaquinone 8 [periplasm] | several | - | - | -
MN2tex: Mn2+ diffusion extracellular to periplasm | Mn2+ [extracellular space] ⇌ Mn2+ [periplasm] | several | - | - | -
MNt2pp: manganese transport in via proton symport, periplasmatic | H+ [periplasm] + Mn2+ [periplasm] → H+ [cytosol] + Mn2+ [cytosol] | several | - | - | -
MNLtex: D-Mannitol diffusion extracellular to periplasm | D-Mannitol [extracellular space] ⇌ D-Mannitol [periplasm] | several | - | - | -
MNLptspp: mannitol transport via PEP:Pyr PTS, periplasmatic | D-Mannitol [periplasm] + Phosphoenolpyruvate [cytosol] → D-Mannitol 1-phosphate [cytosol] + Pyruvate [cytosol] | several | - | - | -
NA1tex: Sodium diffusion extracellular to periplasm | Sodium [extracellular space] ⇌ Sodium [periplasm] | several | - | - | -
NAt3_1pp: Sodium Proton Antiporter (H:Na Is 1:1), periplasmatic | H+ [periplasm] + Sodium [cytosol] ⇌ H+ [cytosol] + Sodium [periplasm] | several | - | - | -
NH4tbpp: Transport of Ammonium ion, periplasmatic | Ammonium [periplasm] ⇌ Ammonium [cytosol] | several | - | - | -
NH4tex: Ammonium diffusion extracellular to periplasm | Ammonium [extracellular space] ⇌ Ammonium [periplasm] | several | - | - | -
NMNtex: NMN diffusion extracellular to periplasm | NMN [extracellular space] ⇌ NMN [periplasm] | several | - | - | -
NMNPpp: NMN permease, periplasmatic | NMN [periplasm] → NMN [cytosol] | several | - | - | -
NO2tex: Nitrite diffusion extracellular to periplasm | Nitrite [extracellular space] ⇌ Nitrite [periplasm] | several | - | - | -
NO2t2pp: nitrite transport in via proton symport, irreversible, periplasmatic | H+ [periplasm] + Nitrite [periplasm] → H+ [cytosol] + Nitrite [cytosol] | several | - | - | -
NO3tex: Nitrate diffusion extracellular to periplasm | Nitrate [extracellular space] ⇌ Nitrate [periplasm] | several | - | - | -
O2t5ipp: O2 transport in via diffusion, periplasmatic | O2 [periplasm] → O2 [cytosol] | several | - | - | -
O2tex: O2 diffusion extracellular to periplasm | O2 [extracellular space] ⇌ O2 [periplasm] | several | - | - | -
OCDCAtex: octadecanoate (n-C18:0) diffusion extracellular to periplasm | octadecanoate (n-C18:0) [extracellular space] ⇌ octadecanoate (n-C18:0) [periplasm] | several | - | - | -
OCDCAt2pp: Octadecanoate transport via proton symport, periplasmatic | H+ [periplasm] + octadecanoate (n-C18:0) [periplasm] → H+ [cytosol] + octadecanoate (n-C18:0) [cytosol] | several | - | - | -
ORNtex: Ornithine diffusion extracellular to periplasm | Ornithine [extracellular space] ⇌ Ornithine [periplasm] | several | - | - | -
ORNabcpp: ornithine transport via ABC system, periplasmatic | ATP [cytosol] + H2O [cytosol] + Ornithine [periplasm] → ADP [cytosol] + H+ [cytosol] + Ornithine [cytosol] + phosphate [cytosol] | several | 3.6.3.21 | - | -
PTRCORNt7pp: putrescine/ornithine antiporter, periplasmatic | Ornithine [cytosol] + Putrescine [periplasm] ⇌ Ornithine [periplasm] + Putrescine [cytosol] | several | - | - | -
PBtex: Lead diffusion extracellular to periplasm | Lead [extracellular space] ⇌ Lead [periplasm] | several | - | - | -
PBtpp: Lead (Pb+2) ABC transporter, periplasmatic | ATP [cytosol] + H2O [cytosol] + Lead [cytosol] → ADP [cytosol] + H+ [cytosol] + Lead [periplasm] + phosphate [cytosol] | several | - | - | -
PCRESOLtex: p-Cresol diffusion extracellular to periplasm | p-Cresol [extracellular space] ⇌ p-Cresol [periplasm] | several | - | - | -
PCRESOLt2rpp: p-cresol transport via proton symport, periplasmatic | H+ [periplasm] + p-Cresol [periplasm] ⇌ H+ [cytosol] + p-Cresol [cytosol] | several | - | - | -
PHEMEtex: Protoheme diffusion extracellular to periplasm | Protoheme [extracellular space] ⇌ Protoheme [periplasm] | several | - | - | -
HEMEtipp: Heme transport via ABC system, periplasmatic | ATP [cytosol] + H2O [cytosol] + Protoheme [periplasm] → ADP [cytosol] + H+ [cytosol] + Protoheme [cytosol] + phosphate [cytosol] | several | - | - | -
PHE_Ltex: L-phenylalanine diffusion extracellular to periplasm | L-phenylalanine [extracellular space] ⇌ L-phenylalanine [periplasm] | several | - | - | -
PHEt2rpp: L-phenylalanine reversible transport via proton symport, periplasmatic | H+ [periplasm] + L-phenylalanine [periplasm] ⇌ H+ [cytosol] + L-phenylalanine [cytosol] | several | - | - | -
PIMEtex: Pimelate diffusion extracellular to periplasm | Pimelate [extracellular space] ⇌ Pimelate [periplasm] | several | - | - | -
PIMEtrpp: pimelate transport via diffusion, reversible, periplasmatic | Pimelate [periplasm] ⇌ Pimelate [cytosol] | several | - | - | -
PIabcpp: phosphate transport via ABC system, periplasmatic | ATP [cytosol] + H2O [cytosol] + phosphate [periplasm] → ADP [cytosol] + H+ [cytosol] + 2 phosphate [cytosol] | several | - | - | -
PIt6bipp: PIt6b irreversible, periplasmatic | H+ [periplasm] + phosphate [periplasm] → H+ [cytosol] + phosphate [cytosol] | several | - | - | -
PIt7irpp: PIt7ir, periplasmatic | 3 Sodium [periplasm] + phosphate [periplasm] → 3 Sodium [cytosol] + phosphate [cytosol] | several | - | - | -
PItex: hydrogenphosphate diffusion extracellular to periplasm | phosphate [extracellular space] ⇌ phosphate [periplasm] | several | - | - | -
PNTO_Rtex: (R)-Pantothenate diffusion extracellular to periplasm | (R)-Pantothenate [extracellular space] ⇌ (R)-Pantothenate [periplasm] | several | - | - | -
PNTOt4pp: Pantothenate sodium symporter, periplasmatic | Sodium [periplasm] + (R)-Pantothenate [periplasm] → Sodium [cytosol] + (R)-Pantothenate [cytosol] | several | - | - | -
PPAt2rpp: Propionate transport via proton symport reversible, periplasmatic | H+ [cytosol] + Propionate [cytosol] ⇌ H+ [periplasm] + Propionate [periplasm] | several | - | - | -
PPAtex: propionate diffusion extracellular to periplasm | Propionate [extracellular space] ⇌ Propionate [periplasm] | several | - | - | -
PPItepp: Diphosphate exporter, periplasmatic | Diphosphate [cytosol] → Diphosphate [periplasm] | several | - | - | -
PPItex: Diphosphate diffusion extracellular to periplasm | Diphosphate [extracellular space] ⇌ Diphosphate [periplasm] | several | - | - | -
PPPNtex: Phenylpropanoate diffusion extracellular to periplasm | Phenylpropanoate [extracellular space] ⇌ Phenylpropanoate [periplasm] | several | - | - | -
PPPNt2rpp: 3-phenylpropionate transport via proton symport, reversible, periplasmatic | H+ [periplasm] + Phenylpropanoate [periplasm] ⇌ H+ [cytosol] + Phenylpropanoate [cytosol] | several | - | - | -
PRO_Ltex: L-proline diffusion extracellular to periplasm | L-proline [extracellular space] ⇌ L-proline [periplasm] | several | - | - | -
PROabcpp: L-proline transport via ABC system, periplasmatic | ATP [cytosol] + H2O [cytosol] + L-proline [periplasm] → ADP [cytosol] + H+ [cytosol] + phosphate [cytosol] + L-proline [cytosol] | several | - | - | -
PROt2rpp: L-Proline Reversible Transport via Proton Symport, periplasmatic | H+ [periplasm] + L-proline [periplasm] ⇌ H+ [cytosol] + L-proline [cytosol] | several | - | - | -
PROt4pp: Na+/Proline-L Symporter, periplasmatic | Sodium [periplasm] + L-proline [periplasm] → Sodium [cytosol] + L-proline [cytosol] | several | - | - | -
PTRCtex: Putrescine diffusion extracellular to periplasm | Putrescine [extracellular space] ⇌ Putrescine [periplasm] | several | - | - | -
PTRCabcpp: Putrescine-ABC transport, periplasmatic | ATP [cytosol] + H2O [cytosol] + Putrescine [periplasm] → ADP [cytosol] + H+ [cytosol] + phosphate [cytosol] + Putrescine [cytosol] | several | 3.6.3.31 | - | -
PTRCt2pp: putrescine transport in via proton symport, periplasmatic | H+ [periplasm] + Putrescine [periplasm] → H+ [cytosol] + Putrescine [cytosol] | several | - | - | -
R406tex: R406 diffusion extracellular to periplasm | R406 [extracellular space] ⇌ R406 [periplasm] | several | - | - | -
R788tex: R788 (Fostamatinib) diffusion extracellular to periplasm | R788 (Fostamatinib) [extracellular space] ⇌ R788 (Fostamatinib) [periplasm] | several | - | - | -
RIBFLVtex: Riboflavin diffusion extracellular to periplasm | Riboflavin [extracellular space] ⇌ Riboflavin [periplasm] | several | - | - | -
RIBFLVt4pp: Riboflavin transport in via sodium symport reversible, periplasmatic | Sodium [periplasm] + Riboflavin [periplasm] ⇌ Sodium [cytosol] + Riboflavin [cytosol] | several | - | - | -
RIB_Dtex: D-ribose diffusion extracellular to periplasm | D-ribose [extracellular space] ⇌ D-ribose [periplasm] | several | - | - | -
RIBabcpp: D-ribose transport via ABC system, periplasmatic | ATP [cytosol] + H2O [cytosol] + D-ribose [periplasm] → ADP [cytosol] + H+ [cytosol] + phosphate [cytosol] + D-ribose [cytosol] | several | 3.6.3.17 | - | -
RIBABCtepp: D-ribose transport out via ABC system, periplasmatic | ATP [cytosol] + H2O [cytosol] + D-ribose [cytosol] → ADP [cytosol] + H+ [cytosol] + phosphate [cytosol] + D-ribose [periplasm] | several | - | - | -
SALCNtex: Salicin diffusion extracellular to periplasm | Salicin [extracellular space] ⇌ Salicin [periplasm] | several | - | - | -
SALCptspp: salicin transport via PEP:Pyr PTS, periplasmatic | Phosphoenolpyruvate [cytosol] + Salicin [periplasm] → Pyruvate [cytosol] + Salicin 6-phosphate [cytosol] | several | - | - | -
SBT_Dtex: D-glucitol diffusion extracellular to periplasm | D-glucitol [extracellular space] ⇌ D-glucitol [periplasm] | several | - | - | -
SBTptspp: D sorbitol transport via PEPPyr PTS, periplasmatic | Phosphoenolpyruvate [cytosol] + D-glucitol [periplasm] → Pyruvate [cytosol] + D-Sorbitol 6-phosphate [cytosol] | several | - | - | -
SER_Ltex: L-serine diffusion extracellular to periplasm | L-serine [extracellular space] ⇌ L-serine [periplasm] | several | - | - | -
r2471pp: Major Facilitator (Mfs) Tcdb:2.A.18.8.1, periplasmatic | H+ [periplasm] + L-serine [periplasm] → H+ [cytosol] + L-serine [cytosol] | several | - | - | -
r2526pp: Major Facilitator (Mfs) Tcdb:2.A.1.44.1, periplasmatic | L-serine [periplasm] ⇌ L-serine [cytosol] | several | - | - | -
SHEMEtex: Siroheme diffusion extracellular to periplasm | Siroheme [extracellular space] ⇌ Siroheme [periplasm] | several | - | - | -
SHEMEabcpp: Siroheme transport via ABC system, periplasmatic | ATP [cytosol] + H2O [cytosol] + Siroheme [periplasm] → ADP [cytosol] + H+ [cytosol] + phosphate [cytosol] + Siroheme [cytosol] | several | - | - | -
SO4tex: sulfate diffusion extracellular to periplasm | sulfate [extracellular space] ⇌ sulfate [periplasm] | several | - | - | -
SO4t2pp: sulfate transport in via proton symport, periplasmatic | H+ [periplasm] + sulfate [periplasm] ⇌ H+ [cytosol] + sulfate [cytosol] | several | - | - | -
SULabcpp: sulfate transport via ABC system, periplasmatic | ATP [cytosol] + H2O [cytosol] + sulfate [periplasm] → ADP [cytosol] + H+ [cytosol] + phosphate [cytosol] + sulfate [cytosol] | several | 3.6.3.25 | - | -
SPMDtex: Spermidine diffusion extracellular to periplasm | Spermidine [extracellular space] ⇌ Spermidine [periplasm] | several | - | - | -
SPMDabcpp: spermidine transport via ABC system, periplasmatic | ATP [cytosol] + H2O [cytosol] + Spermidine [periplasm] → ADP [cytosol] + H+ [cytosol] + phosphate [cytosol] + Spermidine [cytosol] | several | 3.6.3.31 | - | -
SUCCtex: Succinate diffusion extracellular to periplasm | Succinate [extracellular space] ⇌ Succinate [periplasm] | several | - | - | -
SUCCt2_3pp: Succintate transport via proton symport (3 H), periplasmatic | 3 H+ [periplasm] + Succinate [periplasm] → 3 H+ [cytosol] + Succinate [cytosol] | several | - | - | -
SUCCt2rpp: succinate transport via proton symport, periplasmatic | H+ [periplasm] + Succinate [periplasm] ⇌ H+ [cytosol] + Succinate [cytosol] | several | - | - | -
SUCRtex: Sucrose diffusion extracellular to periplasm | Sucrose [extracellular space] ⇌ Sucrose [periplasm] | several | - | - | -
SUCptspp: sucrose transport via PEP:Pyr PTS, periplasmatic | Phosphoenolpyruvate [cytosol] + Sucrose [periplasm] → Pyruvate [cytosol] + Sucrose 6-phosphate [cytosol] | several | - | - | -
TAURtex: Taurine diffusion extracellular to periplasm | Taurine [extracellular space] ⇌ Taurine [periplasm] | several | - | - | -
TCHOLAtex: Taurocholate diffusion extracellular to periplasm | taurocholate [extracellular space] ⇌ taurocholate [periplasm] | several | - | - | -
TDCHOLAtex: taurochenodeoxycholate diffusion extracellular to periplasm | taurochenodeoxycholate [extracellular space] ⇌ taurochenodeoxycholate [periplasm] | several | - | - | -
TDECHOLAtex: Taurodeoxycholic acid diffusion extracellular to periplasm | Taurodeoxycholic acid [extracellular space] ⇌ Taurodeoxycholic acid [periplasm] | several | - | - | -
THMtex: Thiamin diffusion extracellular to periplasm | Thiamin [extracellular space] ⇌ Thiamin [periplasm] | several | - | - | -
THMabcpp: thiamine transport via ABC system, periplasmatic | ATP [cytosol] + H2O [cytosol] + Thiamin [periplasm] → ADP [cytosol] + H+ [cytosol] + phosphate [cytosol] + Thiamin [cytosol] | several | - | - | -
THYMDtex: Thymidine diffusion extracellular to periplasm | Thymidine [extracellular space] ⇌ Thymidine [periplasm] | several | - | - | -
THMDt2rpp: Thymidine Transport in via Proton Symport Reversible, periplasmatic | H+ [periplasm] + Thymidine [periplasm] ⇌ H+ [cytosol] + Thymidine [cytosol] | several | - | - | -
TMAOtex: Trimethylamine N-oxide diffusion extracellular to periplasm | Trimethylamine N-oxide [extracellular space] ⇌ Trimethylamine N-oxide [periplasm] | several | - | - | -
TMAtex: trimethylamine diffusion extracellular to periplasm | trimethylamine [extracellular space] ⇌ trimethylamine [periplasm] | several | - | - | -
TREtex: Trehalose diffusion extracellular to periplasm | Trehalose [extracellular space] ⇌ Trehalose [periplasm] | several | - | - | -
TREptspp: trehalose transport via PEP:Pyr PTS, periplasmatic | Phosphoenolpyruvate [cytosol] + Trehalose [periplasm] → Pyruvate [cytosol] + alpha,alpha-Trehalose 6-phosphate [cytosol] | several | 2.7.1.69 | - | -
TRP_Ltex: L-tryptophan diffusion extracellular to periplasm | L-tryptophan [extracellular space] ⇌ L-tryptophan [periplasm] | several | - | - | -
TRPt2rpp: L-tryptophan reversible transport via proton symport, periplasmatic | H+ [periplasm] + L-tryptophan [periplasm] ⇌ H+ [cytosol] + L-tryptophan [cytosol] | several | - | - | -
TTDCAtex: tetradecanoate (n-C14:0) diffusion extracellular to periplasm | tetradecanoate (n-C14:0) [extracellular space] ⇌ tetradecanoate (n-C14:0) [periplasm] | several | - | - | -
TTDCAt2pp: Tetradecanoate transport via proton symport, periplasmatic | H+ [periplasm] + tetradecanoate (n-C14:0) [periplasm] → H+ [cytosol] + tetradecanoate (n-C14:0) [cytosol] | several | - | - | -
TYR_Ltex: L-tyrosine diffusion extracellular to periplasm | L-tyrosine [extracellular space] ⇌ L-tyrosine [periplasm] | several | - | - | -
TYRt2rpp: L-tyrosine reversible transport via proton symport, periplasmatic | H+ [periplasm] + L-tyrosine [periplasm] ⇌ H+ [cytosol] + L-tyrosine [cytosol] | several | - | - | -
URAtex: uracil diffusion extracellular to periplasm | uracil [extracellular space] ⇌ uracil [periplasm] | several | - | - | -
URAt2pp: uracil transport in via proton symport, periplasmatic | H+ [periplasm] + uracil [periplasm] → H+ [cytosol] + uracil [cytosol] | several | - | - | -
URItex: Uridine diffusion extracellular to periplasm | Uridine [extracellular space] ⇌ Uridine [periplasm] | several | - | - | -
URIt2rpp: Uridine Transport in via Proton Symport Reversible, periplasmatic | H+ [periplasm] + Uridine [periplasm] ⇌ H+ [cytosol] + Uridine [cytosol] | several | - | - | -
VAL_Ltex: L-valine diffusion extracellular to periplasm | L-valine [extracellular space] ⇌ L-valine [periplasm] | several | - | - | -
VALabcpp: L-valine transport via ABC system, periplasmatic | ATP [cytosol] + H2O [cytosol] + L-valine [periplasm] → ADP [cytosol] + H+ [cytosol] + phosphate [cytosol] + L-valine [cytosol] | several | - | - | -
VALt2rpp: L-valine reversible transport via proton symport, periplasmatic | H+ [periplasm] + L-valine [periplasm] ⇌ H+ [cytosol] + L-valine [cytosol] | several | - | - | -
XANtex: Xanthine diffusion extracellular to periplasm | Xanthine [extracellular space] ⇌ Xanthine [periplasm] | several | - | - | -
XANt2pp: xanthine transport in via proton symport, periplasmatic | H+ [periplasm] + Xanthine [periplasm] → H+ [cytosol] + Xanthine [cytosol] | several | - | - | -
ZN2tex: Zinc diffusion extracellular to periplasm | Zinc [extracellular space] ⇌ Zinc [periplasm] | several | - | - | -
ZNabcpp: zinc transport via ABC system, periplasmatic | ATP [cytosol] + H2O [cytosol] + Zinc [periplasm] → ADP [cytosol] + H+ [cytosol] + phosphate [cytosol] + Zinc [cytosol] | several | 3.6.3.5 | - | -